AGORA2 Clostridium perfringens F262: Glycolysis/gluconeogenesis
Organism: Clostridium perfringens F262
35 reactions and 45 genes.

1. 6-phospho-beta-glucosidase (6PHBG), EC 3.2.1.86
   H2O + Salicin 6-phosphate => 2-(Hydroxymethyl)phenol + D-Glucose 6-phosphate  (cytosol)
   Genes: WP_003482307.1

2. alpha-D-Glucose 6-phosphate ketol-isomerase (G6PI), EC 5.3.1.9
   D-Glucose 6-phosphate <=> beta-D-glucose 6-phosphate  (cytosol)
   Genes: WP_003482270.1 or HA1_RS12995

3. beta-D-Glucose 6-phosphate ketol-isomerase (G6PI3), EC 5.3.1.9
   beta-D-glucose 6-phosphate <=> D-Fructose 6-phosphate  (cytosol)
   Genes: HA1_RS12995 or WP_003482270.1

4. Phosphofructokinase (PFK), EC 2.7.1.11
   ATP + D-Fructose 6-phosphate => ADP + D-Fructose 1,6-bisphosphate + H+  (cytosol)
   Genes: 883064.3.1460_22.peg or 883064.3.343_22.peg

5. Fructose-Bisphosphate Aldolase (FBA), EC 4.1.2.13
   D-Fructose 1,6-bisphosphate <=> Dihydroxyacetone phosphate + Glyceraldehyde 3-phosphate  (cytosol)
   Genes: 883064.3.1625_5.peg

6. Triose-Phosphate Isomerase (TPI), EC 5.3.1.1
   Dihydroxyacetone phosphate <=> Glyceraldehyde 3-phosphate  (cytosol)
   Genes: 883064.3.1577_45.peg

7. glyceraldehyde-3-phosphate dehydrogenase (NADP+) irreversible (D_GLY3PRi)
   Glyceraldehyde 3-phosphate + H2O + NADP+ => 3-Phospho-D-glycerate + 2 H+ + NADPH  (cytosol)
   Genes: HA1_RS13895

8. Phosphoglycerate Kinase (PGK), EC 2.7.2.3
   3-Phospho-D-glycerate + ATP <=> 3-Phospho-D-glyceroyl phosphate + ADP  (cytosol)
   Genes: 883064.3.1578_30.peg

9. Acylphosphatase (ACYP), EC 3.6.1.7
   3-Phospho-D-glyceroyl phosphate + H2O => 3-Phospho-D-glycerate + H+ + phosphate  (cytosol)
   Genes: HA1_RS11280

10. Phosphoglycerate Mutase (PGM), EC 5.4.2.1, 5.4.2.11, 5.4.2.12
   D-Glycerate 2-phosphate <=> 3-Phospho-D-glycerate  (cytosol)

11. Glyceraldehyde-3-Phosphate Dehydrogenase (GAPD), EC 1.2.1.12, 1.2.1.59
   Glyceraldehyde 3-phosphate + NAD+ + phosphate <=> 3-Phospho-D-glyceroyl phosphate + H+ + NADH  (cytosol)

12. D-Glyceraldehyde-3-phosphate:NADP+ oxidoreductase(phosphorylating) (GAPD_NADP), EC 1.2.1.13, 1.2.1.59
   Glyceraldehyde 3-phosphate + NADP+ + phosphate <=> 3-Phospho-D-glyceroyl phosphate + H+ + NADPH  (cytosol)
   Genes: 883064.3.2781_12.peg

13. Pyrophosphate--fructose 6-phosphate 1-phosphotransferase, beta subunit (EC 2.7.1.90) (PFK(ppi))
   D-Fructose 6-phosphate + Diphosphate => D-Fructose 1,6-bisphosphate + H+ + phosphate  (cytosol)
   Genes: 883064.3.1787_26.peg

14. Glucose-6-Phosphate Isomerase (PGI), EC 5.3.1.9
   D-Glucose 6-phosphate <=> D-Fructose 6-phosphate  (cytosol)
   Genes: 883064.3.2610_27.peg

15. Phosphoglucomutase (PGMT), EC 5.4.2.2, 5.4.2.5, 5.4.2.8
   D-Glucose 1-phosphate <=> D-Glucose 6-phosphate  (cytosol)
   Genes: WP_003481898.1

16. Salicin 6 phosphate glucohydrolase (6PHBG2), EC 3.2.1.86
   H2O + Salicin 6-phosphate => 2-(Hydroxymethyl)phenol + beta-D-glucose 6-phosphate  (cytosol)
   Genes: WP_003482307.1 or WP_003482307.1

17. Arbutin 6-phosphate glucohydrolase (AB6PGH), EC 3.2.1.86
   Arbutin 6-phosphate + H2O => D-Glucose 6-phosphate + Hydroquinone  (cytosol)
   Genes: WP_003482307.1

18. Arbutin 6-phosphate glucohydrolase (AB6PGH2), EC 3.2.1.86
   Arbutin 6-phosphate + H2O => beta-D-glucose 6-phosphate + Hydroquinone  (cytosol)
   Genes: WP_003482307.1 or WP_003482307.1

19. alcohol dehydrogenase (ethanol) (ALCD2x), EC 1.1.1.1, 1.1.1.71
   Ethanol + NAD+ <=> Acetaldehyde + H+ + NADH  (cytosol)
   Genes: (WP_003480148.1 or WP_003474541.1 or WP_003480631.1 or WP_003479878.1 or HA1_RS14405 or HA1_RS02205) or (WP_003480148.1 or WP_003474541.1 or WP_003479878.1 or WP_003480631.1 or HA1_RS02205 or HA1_RS14405)

20. Aldehyde Dehydrogenase (Acetaldehyde, NAD) (ALDD2x), EC 1.2.1.3, 1.2.1.5
   Acetaldehyde + H2O + NAD+ => Acetate + 2 H+ + NADH  (cytosol)
   Genes: WP_003482309.1 or HA1_RS13220

21. Acetyl Coenzyme A Synthetase (ACS), EC 6.2.1.1
   Acetate + ATP + CoA => Acetyl-CoA + AMP + Diphosphate  (cytosol)

22. 6-phospho-beta-glucosidase (BGLA1), EC 3.2.1.86
   6-Phospho-beta-D-glucosyl-(1,4)-D-glucose + H2O => D-Glucose 6-phosphate + D-glucose  (cytosol)
   Genes: WP_003482307.1 or WP_003482307.1

23. aldose 1-epimerase (glucose), reversible (GALM1r), EC 5.1.3.3
   beta D-glucose <=> D-glucose  (cytosol)
   Genes: HA1_RS07935

24. Hexokinase (D-Glucose:ATP) (HEX1), EC 2.7.1.1, 2.7.1.2
   ATP + D-glucose => ADP + D-Glucose 6-phosphate + H+  (cytosol)
   Genes: WP_003479872.1

25. Enolase (ENO), EC 4.2.1.11
   D-Glycerate 2-phosphate <=> H2O + Phosphoenolpyruvate  (cytosol)
   Genes: 883064.3.1573_3.peg

26. Pyruvate Kinase (PYK), EC 2.7.1.40
   ADP + H+ + Phosphoenolpyruvate => ATP + Pyruvate  (cytosol)
   Genes: 883064.3.2466_36.peg or 883064.3.344_36.peg

27. L-Lactate Dehydrogenase (LDH_L), EC 1.1.1.27
   L-lactate + NAD+ <=> H+ + NADH + Pyruvate  (cytosol)
   Genes: (HA1_RS00530 or I6G60_RS00970) or (I6G60_RS00970 or HA1_RS00530)

28. Pyruvate,phosphate dikinase. (PPDK), EC 2.7.9.1
   ATP + phosphate + Pyruvate => AMP + H+ + Phosphoenolpyruvate + Diphosphate  (cytosol)
   Genes: ppdK or HA1_RS11470

29. fructose-1-phosphate kinase (FRUK), EC 2.7.1.56
   ATP + D-Fructose 1-phosphate => ADP + D-Fructose 1,6-bisphosphate + H+  (cytosol)
   Genes: (unknown gene and (HA1_RS02870 or WP_003457680.1)) or (HA1_RS07940 or WP_003465923.1)

30. fructose-1-phosphatase (FRUP)
   D-Fructose 1-phosphate + H2O => D-Fructose + phosphate  (cytosol)
   Genes: WP_003482482.1

31. glucose-1-phosphate adenylyltransferase (GLGC), EC 2.7.7.27
   ATP + D-Glucose 1-phosphate + H+ => ADP alpha-D-glucoside(2-) + Diphosphate  (cytosol)
   Genes: HA1_RS00360 and (I6G60_RS01175 or HA1_RS00355)

32. ATPD-glucose 6-phosphotransferase (HEXb), EC 2.7.1.1
   ATP + beta D-glucose => ADP + beta-D-glucose 6-phosphate + H+  (cytosol)
   Genes: WP_003479872.1

33. pyruvate dehydrogenase (dihydrolipoamide dehydrogenase) (PDHc), EC 1.8.1.4
   dihydrolipoamide + NAD+ => H+ + lipoamide + NADH  (cytosol)
   Genes: HA1_RS05595

34. Phosphofructokinase (PFK_2), EC 2.7.1.11
   ATP + D-Tagatose 6-phosphate => ADP + H+ + D-Tagatose 1,6-biphosphate  (cytosol)
   Genes: (unknown gene and (WP_003457680.1 or HA1_RS02870)) or (HA1_RS07160 or WP_003481585.1 or HA1_RS01740) or (HA1_RS00320 or I6G60_RS01285) or (WP_003465923.1 or HA1_RS07940)

35. D-Glyceraldehyde:NAD+ Oxidoreductase Ec:1.2.1.3 (r0392)
   D-Glyceraldehyde + H2O + NAD+ <=> D-glycerate + 2 H+ + NADH  (cytosol)
   Genes: HA1_RS13220 or WP_003482309.1